MetaCyc:methylerythritol phosphate pathway I in an organism or community that the file does not name
Subsystem of Model Exported from COBRA Toolbox (emilpaulitz/PCM), a genome-scale metabolic model of an organism or community that the file does not name. It holds 6 reactions and 8 genes.

- [PR0101] Isopentenyl_diphosphate <-> Dimethylallyl_diphosphate in the chloroplast. isopentenyl-diphosphate Delta3-Delta2-isomerase (EC 5.3.3.2), encoded by ATAre_1_3G11830 or ATAre_1_5G24010.
- Nicotinamide adenine dinucleotide phosphate + 2-C-Methyl-D-erythritol_4-phosphate <-> Nicotinamide adenine dinucleotide phosphate - reduced + H+, proton + 1-Deoxy-D-xylulose_5-phosphate in the chloroplast. 1-deoxy-D-xylulose-5-phosphate_isomeroreductase (EC 1.1.1.267), encoded by ATAre_1_5G60470.
- Pyruvate + H+, proton + Glyceraldehyde 3-phosphate -> CO2, carbon dioxide + 1-Deoxy-D-xylulose_5-phosphate in the chloroplast. 1-deoxy-D-xylulose-5-phosphate_synthase (EC 2.2.1.7), encoded by ATAre_1_3G30600 or ATAre_1_4G22700.
- Cytidine triphosphate + H+, proton + 2-C-Methyl-D-erythritol_4-phosphate <-> Diphosphate, Pyrophosphate + 4-Cytidine_5-diphospho-2-C-methyl-D-erythritol in the chloroplast. 2-C-methyl-D-erythritol 4-phosphate cytidylyltransferase (EC 2.7.7.60), encoded by ATAre_1_2G11320.
- Adenosine 5-triphosphate + 4-Cytidine_5-diphospho-2-C-methyl-D-erythritol -> Adenosine 5-diphosphate + H+, proton + 2-Phospho-4-cytidine_5-diphospho-2-C-methyl-D-erythritol in the chloroplast. CDP-ME_kinase (EC 2.7.1.148), encoded by ATAre_1_2G25660.
- 2-Phospho-4-cytidine_5-diphospho-2-C-methyl-D-erythritol -> Cytidine 5-monophosphate + 2-C-Methyl-D-erythritol 2 4-cyclodiphosphate in the chloroplast. 2-Phospho-4-(cytidine 5'-diphospho)-2-C-methyl-D-erythritol CMP-lyase (cyclizing) (EC 4.6.1.12), encoded by ATAre_1_1G55880.

Genes: ATAre_1_3G11830, ATAre_1_5G24010, ATAre_1_1G55880, ATAre_1_3G30600, ATAre_1_4G22700, ATAre_1_5G60470, ATAre_1_2G11320, ATAre_1_2G25660